One subsystem of SRR22360838_bin.1 (ParkinsonLab/Chicken_microbiome), a genome-scale metabolic model of an organism or community that the file does not name: 6 reactions and 3 genes.

reaction | equation | compartment | EC | gene rule | PMID
UTP:alpha-D-glucose-1-phosphate uridylyltransferase | UTP + Glucose-1-phosphate <-> PPi + UDP-glucose | cytosol | 2.7.7.64, 2.7.7.9 | k141_1322_1_738 | -
alpha-D-Glucose 1-phosphate 1,6-phosphomutase | Glucose-1-phosphate <-> D-glucose-6-phosphate | cytosol | 5.4.2.2, 2.7.5.1 | k141_6749_2926_4473 | -
D-Ribose 1,5-phosphomutase | Ribose 1-phosphate <-> ribose-5-phosphate | cytosol | 5.4.2.7, 2.7.5.6 | k141_6749_2926_4473 or k141_7245_2139_979 | -
alpha-D-Hexose 1-phosphate 1,6-phosphomutase | alpha-D-Hexose 1-phosphate <-> alpha-D-Hexose 6-phosphate | cytosol | 5.4.2.2, 2.7.5.1 | k141_6749_2926_4473 | -
alpha-D-glucose 1,6-phosphomutase | Glucose-1-phosphate <-> beta-D-Glucose 6-phosphate | cytosol | 5.4.2.2, 2.7.5.1 | k141_6749_2926_4473 | -
D-Ribose 1,5-phosphomutase | Ribose 1-phosphate <-> alpha-D-Ribose 5-phosphate | cytosol | 5.4.2.7, 2.7.5.6 | k141_6749_2926_4473 or k141_7245_2139_979 | -

Subsystem: UDP-alpha-D-glucose biosynthesis I